akk_GCF_018847135.1 (Zhangjyfree/fast-mic-manuscript): pectin degradation II
Organism: an organism or community that the file does not name
4 reactions and 1 gene.

reaction | equation | compartment | EC | gene rule | PMID
D-glucuronate aldose-ketose-isomerase | Glucuronate ⇌ D-Fructuronate | cytosol | 5.3.1.12 | NZ_CP072025_1_2110 | -
D-glucuronate aldose-ketose-isomerase | beta-D-Glucuronic acid ⇌ D-Fructuronate | cytosol | 5.3.1.12 | NZ_CP072025_1_2110 | -
D-Galacturonate aldose-ketose-isomerase | D-Galacturonate ⇌ D-Tagaturonate | cytosol | 5.3.1.12 | NZ_CP072025_1_2110 | -
D-Galacturonate aldose-ketose-isomerase | galacturonate ⇌ D-Tagaturonate | cytosol | 5.3.1.12 | NZ_CP072025_1_2110 | -